Biosynthesis of secondary metabolites - Qipengyuania psychrotolerans (part 2 of 2)
KEGG pathway qps01110
Organism: Qipengyuania psychrotolerans (Prokaryotes > Bacteria > Alphaproteobacteria > Qipengyuania)
Genes are placed on KEGG's reference pathway by orthology. The organism may not use every step.

## Further reactions
* trans,trans-Farnesyl diphosphate <=> all-trans-Octaprenyl diphosphate. trans,trans-Farnesyl diphosphate + 5 Isopentenyl diphosphate <=> all-trans-Octaprenyl diphosphate + 5 Diphosphate (R09248, EC 2.5.1.90). Catalysed by octaprenyl-diphosphate synthase: K3166_08155.
* Acyl-carrier protein + Malonyl-CoA <=> Malonyl-[acyl-carrier protein]. Malonyl-CoA + Acyl-carrier protein <=> CoA + Malonyl-[acyl-carrier protein] (R01626, EC 2.3.1.39). Catalysed by [acyl-carrier-protein] S-malonyltransferase: fabD (K3166_05205).
* Acetyl-CoA <=> Malonyl-CoA. ATP + Acetyl-CoA + HCO3- <=> ADP + Orthophosphate + Malonyl-CoA (R00742, EC 6.4.1.2). Catalysed by acetyl-CoA carboxylase, biotin carboxylase subunit: accC (K3166_08255); acetyl-CoA carboxylase carboxyl transferase subunit alpha: K3166_07630; acetyl-CoA carboxylase carboxyl transferase subunit beta: accD (K3166_06825); acetyl-CoA carboxylase biotin carboxyl carrier protein: accB (K3166_08250).
* Acetaldehyde <=> Acetate. Acetaldehyde + NAD+ + H2O <=> Acetate + NADH + H+ (R00710, EC 1.2.1.3). Catalysed by aldehyde dehydrogenase (NAD+): K3166_10905.
* Acetate <=> Acetyl-CoA. ATP + Acetate + CoA <=> AMP + Diphosphate + Acetyl-CoA (R00235, EC 6.2.1.1). Catalysed by acetyl-CoA synthetase: acsA (K3166_01570), acs (K3166_10925).
* Propanoyl-CoA + Acetyl-CoA <=> 2-Methylacetoacetyl-CoA. Propanoyl-CoA + Acetyl-CoA <=> CoA + 2-Methylacetoacetyl-CoA (R00927, EC 2.3.1.16). Catalysed by acetyl-CoA acyltransferase: K3166_09350, K3166_12025.
* cis-beta-D-Glucosyl-2-hydroxycinnamate <=> cis-2-Hydroxycinnamate. cis-beta-D-Glucosyl-2-hydroxycinnamate + H2O <=> cis-2-Hydroxycinnamate + D-Glucose (R04998, EC 3.2.1.21). Catalysed by beta-glucosidase: K3166_01705, K3166_09700.
* Malonyl-CoA <=> Dodecanoyl-[acyl-carrier protein]. Malonyl-CoA + Acetyl-CoA <=> Dodecanoyl-[acyl-carrier protein] (R11671). Catalysed by 3-oxoacyl-[acyl-carrier protein] reductase: fabG (K3166_05210), K3166_05365, K3166_09645; enoyl-[acyl-carrier protein] reductase I: fabI (K3166_13110); [acyl-carrier-protein] S-malonyltransferase: fabD.
* Oxaloacetate <=> Phosphoenolpyruvate. ATP + Oxaloacetate <=> ADP + Phosphoenolpyruvate + CO2 (R00341, EC 4.1.1.49). Catalysed by phosphoenolpyruvate carboxykinase (ATP): K3166_03145.
* Pyruvate <=> Phosphoenolpyruvate. ATP + Pyruvate + H2O <=> AMP + Phosphoenolpyruvate + Orthophosphate (R00199, EC 2.7.9.2). Catalysed by pyruvate, water dikinase: ppsA (K3166_11915).
* Pyruvate <=> Phosphoenolpyruvate. ATP + Pyruvate <=> ADP + Phosphoenolpyruvate (R00200, EC 2.7.1.40). Catalysed by pyruvate kinase: pyk (K3166_00825).
* Pyruvate <=> Acetyl-CoA. Pyruvate + CoA + NAD+ <=> Acetyl-CoA + CO2 + NADH + H+ (R00209, EC 1.2.1.104). Catalysed by pyruvate dehydrogenase E1 component subunit alpha: pdhA (K3166_01565), pdhA (K3166_06050); pyruvate dehydrogenase E1 component subunit beta: K3166_01560, K3166_06055; dihydrolipoyl dehydrogenase: lpdA; pyruvate dehydrogenase E2 component (dihydrolipoyllysine-residue acetyltransferase): K3166_01555, K3166_06285.
* Pyruvate <=> Acetyl-CoA. 2 Reduced ferredoxin + Acetyl-CoA + CO2 + 2 H+ <=> 2 Oxidized ferredoxin + Pyruvate + CoA (R01196, EC 1.2.7.11). Catalysed by 2-oxoglutarate/2-oxoacid ferredoxin oxidoreductase subunit alpha: K3166_05450; 2-oxoglutarate/2-oxoacid ferredoxin oxidoreductase subunit beta: K3166_05455.
* Sinapyl alcohol <=> Syringyl lignin (R03919, EC 1.11.1.21). Catalysed by catalase-peroxidase: katG (K3166_00885).
* L-Tyrosine <=> 3-(4-Hydroxyphenyl)pyruvate. L-Tyrosine + 2-Oxoglutarate <=> 3-(4-Hydroxyphenyl)pyruvate + L-Glutamate (R00734, EC 2.6.1.57, 2.6.1.9). Catalysed by histidinol-phosphate aminotransferase: K3166_12000; aromatic-amino-acid transaminase: K3166_09965.
* Coniferyl alcohol <=> Guaiacyl lignin (R02596, EC 1.11.1.21). Catalysed by catalase-peroxidase: katG.
* 4-Coumaryl alcohol <=> p-Hydroxyphenyl lignin (R04007, EC 1.11.1.21). Catalysed by catalase-peroxidase: katG.
* all-trans-Neurosporene <=> beta-Zeacarotene (R04801, EC 5.5.1.19). Catalysed by lycopene beta-cyclase: crtY.
* Dimethylallyl diphosphate <=> tRNA containing 6-isopentenyladenosine. Dimethylallyl diphosphate + tRNA adenine <=> Diphosphate + tRNA containing 6-isopentenyladenosine (R01122, EC 2.5.1.75). Catalysed by tRNA dimethylallyltransferase: miaA (K3166_04845).
* Dimethylallyl diphosphate <=> 1-Hydroxy-2-methyl-2-butenyl 4-diphosphate. Dimethylallyl diphosphate + 2 Oxidized ferredoxin + H2O <=> 1-Hydroxy-2-methyl-2-butenyl 4-diphosphate + 2 Reduced ferredoxin + 2 H+ (R08210, EC 1.17.7.4). Catalysed by 4-hydroxy-3-methylbut-2-en-1-yl diphosphate reductase: ispH.
* Menaquinone <=> Menaquinol. Menaquinone + H+ + NADH <=> Menaquinol + NAD+ (R02964, EC 1.6.5.2). Catalysed by NAD(P)H dehydrogenase (quinone): wrbA (K3166_03445).
* Isochorismate <=> Salicylate. Isochorismate <=> Salicylate + Pyruvate (R06602, EC 4.2.99.21). Catalysed by isochorismate pyruvate lyase: K3166_06810.
* Phylloquinol <=> Phylloquinone. Phylloquinone + NADH + H+ <=> Phylloquinol + NAD+ (R03816, EC 1.6.5.2). Catalysed by NAD(P)H dehydrogenase (quinone): wrbA.
* L-Valine <=> 3-Methyl-2-oxobutanoic acid. L-Valine + H2O + NAD+ <=> 3-Methyl-2-oxobutanoic acid + Ammonia + NADH + H+ (R01434, EC 1.4.1.9). Catalysed by leucine dehydrogenase: K3166_07990.
* L-Isoleucine <=> (S)-3-Methyl-2-oxopentanoic acid. L-Isoleucine + NAD+ + H2O <=> (S)-3-Methyl-2-oxopentanoic acid + Ammonia + NADH + H+ (R02196, EC 1.4.1.9). Catalysed by leucine dehydrogenase: K3166_07990.
* 2-Oxoglutarate <=> Succinyl-CoA. 2 Reduced ferredoxin + Succinyl-CoA + CO2 + 2 H+ <=> 2 Oxidized ferredoxin + 2-Oxoglutarate + CoA (R01197, EC 1.2.7.11, 1.2.7.3). Catalysed by 2-oxoglutarate/2-oxoacid ferredoxin oxidoreductase subunit alpha: K3166_05450; 2-oxoglutarate/2-oxoacid ferredoxin oxidoreductase subunit beta: K3166_05455.
* 2-Oxoglutarate <=> Succinyl-CoA. 2-Oxoglutarate + CoA + NAD+ <=> Succinyl-CoA + CO2 + NADH + H+ (R08549, EC 1.2.1.105). Catalysed by 2-oxoglutarate dehydrogenase E1 component: K3166_07255; dihydrolipoyl dehydrogenase: lpdA; 2-oxoglutarate dehydrogenase E2 component (dihydrolipoamide succinyltransferase): odhB (K3166_07260).
* L-Glutamate <=> 2-Oxoglutarate. 2 L-Glutamate + NADP+ <=> L-Glutamine + 2-Oxoglutarate + NADPH + H+ (R00114, EC 1.4.1.13). Catalysed by glutamate synthase (NADPH) large chain: gltB (K3166_12055); glutamate synthase (NADPH) small chain: K3166_12060.
* L-Glutamate <=> L-Glutamyl 5-phosphate. ATP + L-Glutamate <=> ADP + L-Glutamyl 5-phosphate (R00239, EC 2.7.2.11). Catalysed by glutamate 5-kinase: proB (K3166_02800), proB (K3166_05300).
* L-Glutamate <=> N-Acetyl-L-glutamate. Acetyl-CoA + L-Glutamate <=> CoA + N-Acetyl-L-glutamate (R00259, EC 2.3.1.1). Catalysed by glutamate N-acetyltransferase / amino-acid N-acetyltransferase: argJ (K3166_04405).
* N-Acetyl-L-glutamate <=> N-Acetyl-L-glutamate 5-phosphate. ATP + N-Acetyl-L-glutamate <=> ADP + N-Acetyl-L-glutamate 5-phosphate (R02649, EC 2.7.2.8). Catalysed by acetylglutamate kinase: argB (K3166_11605).
* Uroporphyrinogen I <=> Coproporphyrinogen I. Uroporphyrinogen I <=> Coproporphyrinogen I + 4 CO2 (R04972, EC 4.1.1.37). Catalysed by uroporphyrinogen decarboxylase: hemE.
* Heme <=> Heme O. Heme + H2O + trans,trans-Farnesyl diphosphate <=> Heme O + Diphosphate (R07411, EC 2.5.1.141). Catalysed by heme o synthase: K3166_03690.
* Heme O <=> Heme A. Heme O + H2O + 2 Acceptor <=> Heme A + 2 Reduced acceptor (R07412, EC 1.17.99.9). Catalysed by heme a synthase: K3166_12660.
* 3-Phospho-D-glycerate <=> 3-Phospho-D-glyceroyl phosphate. ATP + 3-Phospho-D-glycerate <=> ADP + 3-Phospho-D-glyceroyl phosphate (R01512, EC 2.7.2.3). Catalysed by phosphoglycerate kinase: K3166_04540.
* 3-Phospho-D-glycerate <=> 3-Phosphonooxypyruvate. 3-Phospho-D-glycerate + NAD+ <=> 3-Phosphonooxypyruvate + NADH + H+ (R01513, EC 1.1.1.95). Catalysed by D-3-phosphoglycerate dehydrogenase / 2-oxoglutarate reductase: serA (K3166_02995).
* L-Serine <=> Pyruvate. L-Serine <=> Pyruvate + Ammonia (R00220, EC 4.3.1.17, 4.3.1.19). Catalysed by L-serine dehydratase: K3166_11755; threonine dehydratase: K3166_04155, K3166_09195.
* L-Serine <=> O-Phospho-L-serine. O-Phospho-L-serine + H2O <=> L-Serine + Orthophosphate (R00582, EC 3.1.3.3). Catalysed by phosphoserine phosphatase: serB (K3166_04850).
* O-Phospho-L-serine <=> 3-Phosphonooxypyruvate. O-Phospho-L-serine + 2-Oxoglutarate <=> 3-Phosphonooxypyruvate + L-Glutamate (R04173, EC 2.6.1.52). Catalysed by phosphoserine aminotransferase: K3166_02990.
* L-Cystathionine <=> L-Homocysteine. L-Cystathionine + H2O <=> L-Homocysteine + Ammonia + Pyruvate (R01286, EC 4.4.1.13). Catalysed by cysteine-S-conjugate beta-lyase: metC (K3166_02755).
* L-Homocysteine <=> L-Methionine. 5-Methyltetrahydrofolate + L-Homocysteine <=> Tetrahydrofolate + L-Methionine (R00946, EC 2.1.1.13). Catalysed by 5-methyltetrahydrofolate--homocysteine methyltransferase: metH (K3166_01720).
* 2-(2'-Methylthio)ethylmalic acid <=> 3-(2'-Methylthio)ethylmalic acid (R08620, EC 4.2.1.170). Catalysed by 3-isopropylmalate/(R)-2-methylmalate dehydratase large subunit: leuC.
* 2-Oxo-5-methylthiopentanoic acid <=> Homomethionine. 2-Oxo-5-methylthiopentanoic acid + L-Amino acid <=> Homomethionine + 2-Oxo acid (R08622, EC 2.6.1.-). Catalysed by branched-chain amino acid aminotransferase: K3166_06250, K3166_07730.
* 2-Phospho-D-glycerate <=> Phosphoenolpyruvate. 2-Phospho-D-glycerate <=> Phosphoenolpyruvate + H2O (R00658, EC 4.2.1.11). Catalysed by enolase 1/2/3: eno (K3166_06700).
* 2-Phospho-D-glycerate <=> 3-Phospho-D-glycerate (R01518, EC 5.4.2.11). Catalysed by 2,3-bisphosphoglycerate-dependent phosphoglycerate mutase: gpmA (K3166_13280).
* Ammonia <=> L-Glutamine. L-Glutamine + H2O <=> L-Glutamate + Ammonia (R00256, EC 3.5.1.2, 6.3.5.5). Catalysed by glutaminase: glsA (K3166_02930), K3166_02960; carbamoyl-phosphate synthase large subunit: carB; carbamoyl-phosphate synthase small subunit: carA; phosphoribosylformylglycinamidine synthase subunit PurQ / glutaminase: purQ (K3166_03415).
* L-Proline <=> (S)-1-Pyrroline-5-carboxylate. L-Proline + NAD+ <=> (S)-1-Pyrroline-5-carboxylate + NADH + H+ (R01248, EC 1.5.1.2). Catalysed by pyrroline-5-carboxylate reductase: K3166_05295.
* L-Proline <=> (S)-1-Pyrroline-5-carboxylate. L-Proline + NADP+ <=> (S)-1-Pyrroline-5-carboxylate + NADPH + H+ (R01251, EC 1.5.1.2). Catalysed by pyrroline-5-carboxylate reductase: K3166_05295.
* L-Proline <=> (S)-1-Pyrroline-5-carboxylate. L-Proline + Quinone <=> (S)-1-Pyrroline-5-carboxylate + Hydroquinone (R01253, EC 1.5.5.2). Catalysed by proline dehydrogenase: K3166_10120; RHH-type transcriptional regulator, proline utilization regulon repressor / proline dehydrogenase / delta 1-pyrroline-5-carboxylate dehydrogenase: putA (K3166_11775).
* ATP + Glycerol <=> ADP + sn-Glycerol 3-phosphate (R00847, EC 2.7.1.30). Catalysed by glycerol kinase: K3166_02125.
* Links D-Glyceraldehyde and D-Glycerate. D-Glyceraldehyde + NAD+ + H2O <=> D-Glycerate + NADH + H+ (R01752, EC 1.2.1.3). Catalysed by aldehyde dehydrogenase (NAD+): K3166_10905.
* CDP-diacylglycerol <=> Phosphatidylserine. CDP-diacylglycerol + L-Serine <=> CMP + Phosphatidylserine (R01800, EC 2.7.8.8). Catalysed by CDP-diacylglycerol---serine O-phosphatidyltransferase: K3166_08080.
* Phosphatidylserine <=> Phosphatidylethanolamine. Phosphatidylserine <=> Phosphatidylethanolamine + CO2 (R02055, EC 4.1.1.65). Catalysed by phosphatidylserine decarboxylase: K3166_08085, asd (K3166_11335).
* Phosphatidate <=> CDP-diacylglycerol. CTP + Phosphatidate <=> Diphosphate + CDP-diacylglycerol (R01799, EC 2.7.7.41). Catalysed by phosphatidate cytidylyltransferase: K3166_08040.
* Phosphatidate <=> 1-Acyl-sn-glycerol 3-phosphate. Phosphatidate + CoA <=> 1-Acyl-sn-glycerol 3-phosphate + Acyl-CoA (R02241, EC 2.3.1.51). Catalysed by 1-acyl-sn-glycerol-3-phosphate acyltransferase: K3166_11995.
* Links Triacylglycerol and 1,2-Diacyl-sn-glycerol. Triacylglycerol + CoA <=> 1,2-Diacyl-sn-glycerol + Acyl-CoA (R02251, EC 2.3.1.20). Catalysed by wax synthase / diacylglycerol O-acyltransferase: K3166_03490.
* ADP <=> ATP. ATP + NDP <=> ADP + Nucleoside triphosphate (R00331, EC 2.7.4.6). Catalysed by nucleoside-diphosphate kinase: ndk (K3166_08555).
* L-Glutamate 5-semialdehyde <=> L-Glutamyl 5-phosphate. L-Glutamate 5-semialdehyde + Orthophosphate + NADP+ <=> L-Glutamyl 5-phosphate + NADPH + H+ (R03313, EC 1.2.1.41). Catalysed by glutamate-5-semialdehyde dehydrogenase: K3166_05290.
* N-Acetyl-L-glutamate 5-semialdehyde <=> N-Acetyl-L-glutamate 5-phosphate. N-Acetyl-L-glutamate 5-semialdehyde + Orthophosphate + NADP+ <=> N-Acetyl-L-glutamate 5-phosphate + NADPH + H+ (R03443, EC 1.2.1.38). Catalysed by N-acetyl-gamma-glutamyl-phosphate reductase: argC (K3166_09145).
* L-Ornithine <=> Putrescine. L-Ornithine <=> Putrescine + CO2 (R00670, EC 4.1.1.17). Catalysed by ornithine decarboxylase: K3166_04200.
* sn-Glycerol 3-phosphate <=> Glycerone phosphate. sn-Glycerol 3-phosphate + NAD+ <=> Glycerone phosphate + NADH + H+ (R00842, EC 1.1.1.94). Catalysed by glycerol-3-phosphate dehydrogenase (NAD(P)+): K3166_08815.
* sn-Glycerol 3-phosphate <=> Glycerone phosphate. sn-Glycerol 3-phosphate + NADP+ <=> Glycerone phosphate + NADPH + H+ (R00844, EC 1.1.1.94). Catalysed by glycerol-3-phosphate dehydrogenase (NAD(P)+): K3166_08815.
* sn-Glycerol 3-phosphate <=> 1-Acyl-sn-glycerol 3-phosphate. Acyl phosphate + sn-Glycerol 3-phosphate <=> 1-Acyl-sn-glycerol 3-phosphate + Orthophosphate (R12241, EC 2.3.1.275). Catalysed by acyl phosphate:glycerol-3-phosphate acyltransferase: plsY (K3166_04230).
* D-Ribulose 5-phosphate <=> D-Xylulose 5-phosphate (R01529, EC 5.1.3.1). Catalysed by ribulose-phosphate 3-epimerase: rpe (K3166_12400).
* 2-Polyprenyl-6-methoxyphenol <=> 2-Polyprenyl-6-methoxy-1,4-benzoquinone. 2-Polyprenyl-6-methoxyphenol + Oxygen <=> 2-Polyprenyl-6-methoxy-1,4-benzoquinone + H2O (R08773, EC 1.14.13.-). Catalysed by 2-octaprenyl-6-methoxyphenol hydroxylase: K3166_08790.
* 2-Polyprenyl-6-methoxy-1,4-benzoquinone <=> 2-Polyprenyl-3-methyl-6-methoxy-1,4-benzoquinone. 2-Polyprenyl-6-methoxy-1,4-benzoquinone + S-Adenosyl-L-methionine <=> 2-Polyprenyl-3-methyl-6-methoxy-1,4-benzoquinone + S-Adenosyl-L-homocysteine (R08774). Catalysed by demethylmenaquinone methyltransferase / 2-methoxy-6-polyprenyl-1,4-benzoquinol methylase: ubiE.
* 2-Polyprenyl-3-methyl-6-methoxy-1,4-benzoquinone <=> 2-Polyprenyl-3-methyl-5-hydroxy-6-methoxy-1,4-benzoquinone. 2-Polyprenyl-3-methyl-6-methoxy-1,4-benzoquinone + Reduced acceptor + Oxygen <=> 2-Polyprenyl-3-methyl-5-hydroxy-6-methoxy-1,4-benzoquinone + Acceptor + H2O (R08775, EC 1.14.13.-). Catalysed by 3-demethoxyubiquinol 3-hydroxylase: K3166_13090.
* D-Fructose 6-phosphate <=> D-Fructose 1,6-bisphosphate. ATP + D-Fructose 6-phosphate <=> ADP + D-Fructose 1,6-bisphosphate (R00756, EC 2.7.1.11). Catalysed by 6-phosphofructokinase 2: K3166_11920.
* D-Fructose 1,6-bisphosphate <=> Glycerone phosphate + D-Glyceraldehyde 3-phosphate (R01068, EC 4.1.2.13). Catalysed by fructose-bisphosphate aldolase, class I: K3166_04550, K3166_11820.
* D-Glyceraldehyde 3-phosphate <=> Glycerone phosphate (R01015, EC 5.3.1.1). Catalysed by triosephosphate isomerase (TIM): tpiA (K3166_05975).
* D-Glyceraldehyde 3-phosphate <=> 3-Phospho-D-glyceroyl phosphate. D-Glyceraldehyde 3-phosphate + Orthophosphate + NAD+ <=> 3-Phospho-D-glyceroyl phosphate + NADH + H+ (R01061, EC 1.2.1.12). Catalysed by glyceraldehyde 3-phosphate dehydrogenase (phosphorylating): gap (K3166_04535).
* D-Glyceraldehyde 3-phosphate + D-Fructose 6-phosphate <=> D-Erythrose 4-phosphate + D-Xylulose 5-phosphate. D-Fructose 6-phosphate + D-Glyceraldehyde 3-phosphate <=> D-Erythrose 4-phosphate + D-Xylulose 5-phosphate (R01067, EC 2.2.1.1). Catalysed by transketolase: tkt (K3166_04530).
* D-Glyceraldehyde 3-phosphate + Sedoheptulose 7-phosphate <=> D-Xylulose 5-phosphate + D-Ribose 5-phosphate. Sedoheptulose 7-phosphate + D-Glyceraldehyde 3-phosphate <=> D-Ribose 5-phosphate + D-Xylulose 5-phosphate (R01641, EC 2.2.1.1). Catalysed by transketolase: tkt.
* D-Ribose 5-phosphate <=> 5-Phospho-alpha-D-ribose 1-diphosphate. ATP + D-Ribose 5-phosphate <=> AMP + 5-Phospho-alpha-D-ribose 1-diphosphate (R01049, EC 2.7.6.1). Catalysed by ribose-phosphate pyrophosphokinase: K3166_00065, prs (K3166_01585), K3166_11950.
* D-Ribose 5-phosphate <=> D-Ribulose 5-phosphate (R01056, EC 5.3.1.6). Catalysed by ribose 5-phosphate isomerase B: K3166_06780.
* D-Glyceraldehyde 3-phosphate + Sedoheptulose 7-phosphate <=> D-Erythrose 4-phosphate + D-Fructose 6-phosphate. Sedoheptulose 7-phosphate + D-Glyceraldehyde 3-phosphate <=> D-Erythrose 4-phosphate + D-Fructose 6-phosphate (R08575, EC 2.2.1.2). Catalysed by transaldolase: fsa (K3166_03865).
* D-Fructose 6-phosphate <=> D-Fructose 1,6-bisphosphate. D-Fructose 1,6-bisphosphate + H2O <=> D-Fructose 6-phosphate + Orthophosphate (R00762, EC 3.1.3.11). Catalysed by fructose-1,6-bisphosphatase II / sedoheptulose-1,7-bisphosphatase: glpX (K3166_00060).
* 2-Oxoadipate <=> Glutaryl-CoA. 2-Oxoadipate + CoA + NAD+ <=> Glutaryl-CoA + CO2 + NADH + H+ (R01933, EC 1.2.1.-). Catalysed by dihydrolipoyl dehydrogenase: lpdA; 2-oxoglutarate dehydrogenase E2 component (dihydrolipoamide succinyltransferase): odhB.
* Glutaryl-CoA <=> Crotonoyl-CoA. Glutaryl-CoA + Electron-transferring flavoprotein <=> Crotonoyl-CoA + Reduced electron-transferring flavoprotein + CO2 (R02488, EC 1.3.8.6). Catalysed by glutaryl-CoA dehydrogenase: K3166_08855.
* Indole <=> L-Tryptophan. L-Serine + Indole <=> L-Tryptophan + H2O (R00674, EC 4.2.1.20). Catalysed by tryptophan synthase alpha chain: trpA; tryptophan synthase beta chain: trpB.
* Agmatine <=> N-Carbamoylputrescine. Agmatine + H2O <=> N-Carbamoylputrescine + Ammonia (R01416, EC 3.5.3.12). Catalysed by agmatine deiminase: K3166_12200.
* Agmatine <=> N1-[(S)-3-amino-3-carboxypropyl]agmatine. N1-[(S)-3-amino-3-carboxypropyl]agmatine + NADP+ + H2O <=> Agmatine + L-Aspartate 4-semialdehyde + NADPH + H+ (R13291, EC 1.5.1.55). Catalysed by carboxyaminopropylagmatine dehydrogenase: K3166_04160.
* N1-[(S)-3-amino-3-carboxypropyl]agmatine <=> N1-(3-Aminopropyl)agmatine. N1-[(S)-3-amino-3-carboxypropyl]agmatine <=> N1-(3-Aminopropyl)agmatine + CO2 (R13284, EC 4.1.1.127). Catalysed by carboxyaminopropylagmatine decarboxylase: K3166_04180.
* Propanoyl-CoA <=> (S)-Methylmalonyl-CoA. ATP + Propanoyl-CoA + HCO3- <=> ADP + Orthophosphate + (S)-Methylmalonyl-CoA (R01859, EC 6.4.1.3). Catalysed by propionyl-CoA carboxylase alpha subunit: K3166_07675; propionyl-CoA carboxylase beta subunit: K3166_07715.
* Isocitrate <=> Oxalosuccinate. Isocitrate + NADP+ <=> Oxalosuccinate + NADPH + H+ (R01899, EC 1.1.1.42). Catalysed by isocitrate dehydrogenase: K3166_07000.
* Oxalosuccinate <=> 2-Oxoglutarate. Oxalosuccinate <=> 2-Oxoglutarate + CO2 (R00268, EC 1.1.1.42). Catalysed by isocitrate dehydrogenase: K3166_07000.
* (S)-Malate <=> Fumarate. (S)-Malate <=> Fumarate + H2O (R01082, EC 4.2.1.2). Catalysed by fumarate hydratase, class I: K3166_12720.
* alpha-D-Glucose 6-phosphate <=> beta-D-Glucose 6-phosphate (R02739, EC 5.3.1.9). Catalysed by glucose-6-phosphate isomerase: pgi (K3166_04275).
* beta-D-Glucose 6-phosphate <=> D-Glucono-1,5-lactone 6-phosphate. beta-D-Glucose 6-phosphate + NADP+ <=> D-Glucono-1,5-lactone 6-phosphate + NADPH + H+ (R02736, EC 1.1.1.363, 1.1.1.49). Catalysed by glucose-6-phosphate 1-dehydrogenase: zwf (K3166_02185).
* D-Glucono-1,5-lactone 6-phosphate <=> 6-Phospho-D-gluconate. D-Glucono-1,5-lactone 6-phosphate + H2O <=> 6-Phospho-D-gluconate (R02035, EC 3.1.1.31). Catalysed by 6-phosphogluconolactonase: K3166_01835.
* beta-D-Glucose 6-phosphate <=> D-Glucono-1,5-lactone 6-phosphate. beta-D-Glucose 6-phosphate + NAD+ <=> D-Glucono-1,5-lactone 6-phosphate + NADH + H+ (R10907, EC 1.1.1.363). Catalysed by glucose-6-phosphate 1-dehydrogenase: zwf.
* alpha-D-Glucose 6-phosphate <=> beta-D-Fructose 6-phosphate (R02740, EC 5.3.1.9). Catalysed by glucose-6-phosphate isomerase: pgi.
* alpha-D-Glucose 6-phosphate <=> D-Fructose 6-phosphate (R13199, EC 5.3.1.9). Catalysed by glucose-6-phosphate isomerase: pgi.
* D-Glucose 6-phosphate <=> D-Glucose. ATP + D-Glucose <=> ADP + D-Glucose 6-phosphate (R00299, EC 2.7.1.2). Catalysed by glucokinase: glk (K3166_02175).
* D-Glucose 6-phosphate <=> D-Fructose 6-phosphate (R00771, EC 5.3.1.9). Catalysed by glucose-6-phosphate isomerase: pgi.
* 1D-myo-Inositol 3-phosphate <=> myo-Inositol. 1D-myo-Inositol 3-phosphate + H2O <=> myo-Inositol + Orthophosphate (R01187, EC 3.1.3.25). Catalysed by myo-inositol-1(or 4)-monophosphatase: K3166_04590, K3166_13225.
* L-Homoserine <=> O-Succinyl-L-homoserine. Succinyl-CoA + L-Homoserine <=> CoA + O-Succinyl-L-homoserine (R01777, EC 2.3.1.46). Catalysed by homoserine O-acetyltransferase/O-succinyltransferase: K3166_12005.
* Succinate <=> Succinyl-CoA. ATP + Succinate + CoA <=> ADP + Orthophosphate + Succinyl-CoA (R00405, EC 6.2.1.5). Catalysed by succinyl-CoA synthetase alpha subunit: sucD (K3166_07250); succinyl-CoA synthetase beta subunit: sucC (K3166_13220).
* Succinate <=> Fumarate. Quinone + Succinate <=> Hydroquinone + Fumarate (R02164, EC 1.3.5.1). Catalysed by succinate dehydrogenase flavoprotein subunit: sdhA (K3166_05380); succinate dehydrogenase iron-sulfur subunit: K3166_05705; succinate dehydrogenase cytochrome b subunit: sdhC (K3166_05370); succinate dehydrogenase membrane anchor subunit: sdhD (K3166_05375).
* L-Threonine <=> Glycine. L-Threonine <=> Glycine + Acetaldehyde (R00751, EC 4.1.2.48). Catalysed by threonine aldolase: K3166_13315.
* L-Threonine <=> 2-Oxobutanoate. L-Threonine <=> 2-Oxobutanoate + Ammonia (R00996, EC 4.3.1.19). Catalysed by threonine dehydratase: K3166_04155, K3166_09195.
* (3R,2'S)-Myxol 2'-alpha-L-fucoside <=> (3S,2'S)-4-Ketomyxol 2'-alpha-L-fucoside. (3R,2'S)-Myxol 2'-alpha-L-fucoside + 2 Reduced acceptor + 2 Oxygen <=> (3S,2'S)-4-Ketomyxol 2'-alpha-L-fucoside + 2 Acceptor + 3 H2O (R07557, EC 1.14.99.64). Catalysed by beta-carotene/zeaxanthin 4-ketolase: K3166_02545.
* Links Echinenone and 3'-Hydroxyechinenone. Echinenone + 2 Reduced ferredoxin + H+ + Oxygen <=> 3'-Hydroxyechinenone + 2 Oxidized ferredoxin + H2O (R07561, EC 1.14.15.24). Catalysed by beta-carotene 3-hydroxylase: K3166_02550.
* Links 3'-Hydroxyechinenone and Phoenicoxanthin. 3'-Hydroxyechinenone + 2 Reduced acceptor + 2 Oxygen <=> Phoenicoxanthin + 2 Acceptor + 3 H2O (R07566, EC 1.14.99.64). Catalysed by beta-carotene/zeaxanthin 4-ketolase: K3166_02545.
* Links 3'-Hydroxyechinenone and Adonixanthin. 3'-Hydroxyechinenone + 2 Reduced ferredoxin + H+ + Oxygen <=> Adonixanthin + 2 Oxidized ferredoxin + H2O (R07569, EC 1.14.15.24). Catalysed by beta-carotene 3-hydroxylase: K3166_02550.
* Adonixanthin <=> Astaxanthin. Adonixanthin + 2 Reduced acceptor + 2 Oxygen <=> Astaxanthin + 2 Acceptor + 3 H2O (R07573, EC 1.14.99.64). Catalysed by beta-carotene/zeaxanthin 4-ketolase: K3166_02545.
* Echinenone <=> 3-Hydroxyechinenone. Echinenone + 2 Reduced ferredoxin + H+ + Oxygen <=> 3-Hydroxyechinenone + 2 Oxidized ferredoxin + H2O (R07562, EC 1.14.15.24). Catalysed by beta-carotene 3-hydroxylase: K3166_02550.
* 3-Hydroxyechinenone <=> Phoenicoxanthin. 3-Hydroxyechinenone + 2 Reduced acceptor + 2 Oxygen <=> Phoenicoxanthin + 2 Acceptor + 3 H2O (R07567, EC 1.14.99.63). Catalysed by beta-carotene/zeaxanthin 4-ketolase: K3166_02545.
* 3-Hydroxyechinenone <=> Adonixanthin. 3-Hydroxyechinenone + 2 Reduced ferredoxin + H+ + Oxygen <=> Adonixanthin + 2 Oxidized ferredoxin + H2O (R07570, EC 1.14.15.24). Catalysed by beta-carotene 3-hydroxylase: K3166_02550.
* Zeaxanthin <=> Adonixanthin. Zeaxanthin + 2 Reduced acceptor + 2 Oxygen <=> Adonixanthin + 2 Acceptor + 3 H2O (R07571, EC 1.14.99.64). Catalysed by beta-carotene/zeaxanthin 4-ketolase: K3166_02545.
* Links beta-Cryptoxanthin and 3'-Hydroxyechinenone. beta-Cryptoxanthin + 2 Reduced acceptor + 2 Oxygen <=> 3'-Hydroxyechinenone + 2 Acceptor + 3 H2O (R07564, EC 1.14.99.63). Catalysed by beta-carotene/zeaxanthin 4-ketolase: K3166_02545.
* beta-Cryptoxanthin <=> 3-Hydroxyechinenone. beta-Cryptoxanthin + 2 Reduced acceptor + 2 Oxygen <=> 3-Hydroxyechinenone + 2 Acceptor + 3 H2O (R07565, EC 1.14.99.64). Catalysed by beta-carotene/zeaxanthin 4-ketolase: K3166_02545.
* Fe-coproporphyrin III <=> Coproporphyrin III. Fe-coproporphyrin III + 2 H+ <=> Coproporphyrin III + Fe2+ (R11329, EC 4.99.1.9). Catalysed by protoporphyrin/coproporphyrin ferrochelatase: hemH.
* Aminofructose 6-phosphate <=> Iminoerythrose 4-phosphate. Aminofructose 6-phosphate + D-Ribose 5-phosphate <=> Iminoerythrose 4-phosphate + Sedoheptulose 7-phosphate (R06590, EC 2.2.1.1). Catalysed by transketolase: tkt.
* AMP <=> ADP. ATP + AMP <=> 2 ADP (R00127, EC 2.7.4.3). Catalysed by adenylate kinase: K3166_07340.
* IMP <=> 1-(5'-Phosphoribosyl)-5-formamido-4-imidazolecarboxamide. IMP + H2O <=> 1-(5'-Phosphoribosyl)-5-formamido-4-imidazolecarboxamide (R01127, EC 3.5.4.10). Catalysed by phosphoribosylaminoimidazolecarboxamide formyltransferase / IMP cyclohydrolase: purH (K3166_12390).
* IMP <=> Xanthosine 5'-phosphate. IMP + NAD+ + H2O <=> Xanthosine 5'-phosphate + NADH + H+ (R01130, EC 1.1.1.205). Catalysed by IMP dehydrogenase: guaB (K3166_05425).
* Xanthosine 5'-phosphate <=> Xanthosine. Xanthosine 5'-phosphate + H2O <=> Xanthosine + Orthophosphate (R02719, EC 3.1.3.5). Catalysed by 5'/3'-nucleotidase: surE (K3166_02215).
* L-Asparagine <=> L-Aspartate. L-Asparagine + H2O <=> L-Aspartate + Ammonia (R00485, EC 3.5.1.1). Catalysed by L-asparaginase: K3166_03065; L-asparaginase / beta-aspartyl-peptidase: K3166_01050.
* Sulfate <=> Adenylyl sulfate. ATP + Sulfate <=> Diphosphate + Adenylyl sulfate (R00529, EC 2.7.7.4). Catalysed by bifunctional enzyme CysN/CysC: cysN (K3166_08915); sulfate adenylyltransferase subunit 2: cysD (K3166_08920).
* L-Asparagine <=> L-Aspartate. ATP + L-Aspartate + L-Glutamine + H2O <=> AMP + Diphosphate + L-Asparagine + L-Glutamate (R00578, EC 6.3.5.4). Catalysed by asparagine synthase (glutamine-hydrolysing): K3166_05685, K3166_12410.
* N-Acetylornithine <=> L-Ornithine. N-Acetylornithine + H2O <=> Acetate + L-Ornithine (R00669, EC 3.5.1.16). Catalysed by acetylornithine deacetylase: argE (K3166_07760).
* Ethanol <=> Acetaldehyde. Ethanol + NAD+ <=> Acetaldehyde + NADH + H+ (R00754, EC 1.1.1.1). Catalysed by S-(hydroxymethyl)glutathione dehydrogenase / alcohol dehydrogenase: K3166_01245, K3166_11205.
* 5-Phosphoribosylamine <=> 5-Phospho-alpha-D-ribose 1-diphosphate. 5-Phosphoribosylamine + Diphosphate + L-Glutamate <=> L-Glutamine + 5-Phospho-alpha-D-ribose 1-diphosphate + H2O (R01072, EC 2.4.2.14). Catalysed by amidophosphoribosyltransferase: purF (K3166_05495).
* L-Leucine <=> 4-Methyl-2-oxopentanoate. L-Leucine + H2O + NAD+ <=> 4-Methyl-2-oxopentanoate + Ammonia + NADH + H+ (R01088, EC 1.4.1.9). Catalysed by leucine dehydrogenase: K3166_07990.
* L-Leucine <=> 4-Methyl-2-oxopentanoate. L-Leucine + 2-Oxoglutarate <=> 4-Methyl-2-oxopentanoate + L-Glutamate (R01090, EC 2.6.1.42). Catalysed by branched-chain amino acid aminotransferase: K3166_06250, K3166_07730.
* Butanoyl-CoA <=> Crotonoyl-CoA. Butanoyl-CoA + FAD <=> FADH2 + Crotonoyl-CoA (R01175, EC 1.3.8.7). Catalysed by acyl-CoA dehydrogenase: K3166_01250, K3166_06040, K3166_09650, K3166_10940.
* alpha-D-Glucose <=> beta-D-Glucose (R01602, EC 5.1.3.3). Catalysed by aldose 1-epimerase: K3166_01650.
* beta-D-Glucose <=> beta-D-Glucose 6-phosphate. ATP + beta-D-Glucose <=> ADP + beta-D-Glucose 6-phosphate (R01600, EC 2.7.1.2). Catalysed by glucokinase: glk.
* Apo-[acyl-carrier protein] <=> Acyl-carrier protein. CoA + Apo-[acyl-carrier protein] <=> Adenosine 3',5'-bisphosphate + Acyl-carrier protein (R01625, EC 2.7.8.7). Catalysed by holo-[acyl-carrier protein] synthase: acpS (K3166_03655).
* alpha-D-Glucose <=> alpha-D-Glucose 6-phosphate. ATP + alpha-D-Glucose <=> ADP + alpha-D-Glucose 6-phosphate (R01786, EC 2.7.1.2). Catalysed by glucokinase: glk.
* N-Acetylornithine <=> N-Acetyl-L-glutamate 5-semialdehyde. N-Acetylornithine + 2-Oxoglutarate <=> N-Acetyl-L-glutamate 5-semialdehyde + L-Glutamate (R02283, EC 2.6.1.11). Catalysed by acetylornithine/N-succinyldiaminopimelate aminotransferase: K3166_00185.
* Prunasin <=> Mandelonitrile. Prunasin + H2O <=> Mandelonitrile + D-Glucose (R02558, EC 3.2.1.21). Catalysed by beta-glucosidase: K3166_01705, K3166_09700.
* Long-chain alcohol <=> Wax ester. Long-chain acyl-CoA + Long-chain alcohol <=> CoA + Wax ester (R13459, EC 2.3.1.75). Catalysed by wax synthase / diacylglycerol O-acyltransferase: K3166_03490.
* Prunasin <=> Amygdalin. Prunasin + D-Glucose <=> Amygdalin + H2O (R02985, EC 3.2.1.21). Catalysed by beta-glucosidase: K3166_01705, K3166_09700.
* (S)-3-Hydroxybutanoyl-CoA <=> Crotonoyl-CoA. (S)-3-Hydroxybutanoyl-CoA <=> Crotonoyl-CoA + H2O (R03026, EC 4.2.1.17). Catalysed by enoyl-CoA hydratase: K3166_01770.
* (S)-2-Methylbutanoyl-CoA <=> 2-Methylbut-2-enoyl-CoA. (S)-2-Methylbutanoyl-CoA + Acceptor <=> 2-Methylbut-2-enoyl-CoA + Reduced acceptor (R03172, EC 1.3.8.7). Catalysed by acyl-CoA dehydrogenase: K3166_01250, K3166_06040, K3166_09650, K3166_10940.
* Links (S)-2-Methylbutanoyl-CoA and CoA. (S)-2-Methylbutanoyl-CoA + Enzyme N6-(dihydrolipoyl)lysine <=> CoA + [Dihydrolipoyllysine-residue (2-methylpropanoyl)transferase] S-(2-methylbutanoyl)dihydrolipoyllysine (R03174, EC 2.3.1.168). Catalysed by 2-oxoisovalerate dehydrogenase E2 component (dihydrolipoyl transacylase): K3166_04495.
* 5-Phosphoribosylamine <=> 5'-Phosphoribosylglycinamide. ATP + 5-Phosphoribosylamine + Glycine <=> ADP + Orthophosphate + 5'-Phosphoribosylglycinamide (R04144, EC 6.3.4.13). Catalysed by phosphoribosylamine---glycine ligase: purD (K3166_12550).
* 5'-Phosphoribosylglycinamide <=> 5'-Phosphoribosyl-N-formylglycinamide. 10-Formyltetrahydrofolate + 5'-Phosphoribosylglycinamide <=> Tetrahydrofolate + 5'-Phosphoribosyl-N-formylglycinamide (R04325, EC 2.1.2.2). Catalysed by phosphoribosylglycinamide formyltransferase 1: purN (K3166_08540).
* 5'-Phosphoribosyl-N-formylglycinamide <=> 2-(Formamido)-N1-(5'-phosphoribosyl)acetamidine. ATP + 5'-Phosphoribosyl-N-formylglycinamide + L-Glutamine + H2O <=> ADP + Orthophosphate + 2-(Formamido)-N1-(5'-phosphoribosyl)acetamidine + L-Glutamate (R04463, EC 6.3.5.3). Catalysed by phosphoribosylformylglycinamidine synthase subunit PurS: purS (K3166_03420); phosphoribosylformylglycinamidine synthase subunit PurQ / glutaminase: purQ; phosphoribosylformylglycinamidine synthase subunit PurL: purL (K3166_04880).
* 2-(Formamido)-N1-(5'-phosphoribosyl)acetamidine <=> Aminoimidazole ribotide. ATP + 2-(Formamido)-N1-(5'-phosphoribosyl)acetamidine <=> ADP + Orthophosphate + Aminoimidazole ribotide (R04208, EC 6.3.3.1). Catalysed by phosphoribosylformylglycinamidine cyclo-ligase: purM (K3166_08535).
* Aminoimidazole ribotide <=> 5-Carboxyamino-1-(5-phospho-D-ribosyl)imidazole. ATP + Aminoimidazole ribotide + HCO3- <=> ADP + Orthophosphate + 5-Carboxyamino-1-(5-phospho-D-ribosyl)imidazole (R07404, EC 6.3.4.18). Catalysed by 5-(carboxyamino)imidazole ribonucleotide synthase: K3166_13270.
* 5-Carboxyamino-1-(5-phospho-D-ribosyl)imidazole <=> 1-(5-Phospho-D-ribosyl)-5-amino-4-imidazolecarboxylate (R07405, EC 5.4.99.18). Catalysed by 5-(carboxyamino)imidazole ribonucleotide mutase: purE (K3166_13275).
* 1-(5-Phospho-D-ribosyl)-5-amino-4-imidazolecarboxylate <=> 1-(5'-Phosphoribosyl)-5-amino-4-(N-succinocarboxamide)-imidazole. ATP + 1-(5-Phospho-D-ribosyl)-5-amino-4-imidazolecarboxylate + L-Aspartate <=> ADP + Orthophosphate + 1-(5'-Phosphoribosyl)-5-amino-4-(N-succinocarboxamide)-imidazole (R04591, EC 6.3.2.6). Catalysed by phosphoribosylaminoimidazole-succinocarboxamide synthase: K3166_03435.
* 1-(5'-Phosphoribosyl)-5-amino-4-(N-succinocarboxamide)-imidazole <=> 1-(5'-Phosphoribosyl)-5-amino-4-imidazolecarboxamide. 1-(5'-Phosphoribosyl)-5-amino-4-(N-succinocarboxamide)-imidazole <=> Fumarate + 1-(5'-Phosphoribosyl)-5-amino-4-imidazolecarboxamide (R04559, EC 4.3.2.2). Catalysed by adenylosuccinate lyase: purB (K3166_04975).
* 1-(5'-Phosphoribosyl)-5-amino-4-imidazolecarboxamide <=> 1-(5'-Phosphoribosyl)-5-formamido-4-imidazolecarboxamide. 10-Formyltetrahydrofolate + 1-(5'-Phosphoribosyl)-5-amino-4-imidazolecarboxamide <=> Tetrahydrofolate + 1-(5'-Phosphoribosyl)-5-formamido-4-imidazolecarboxamide (R04560, EC 2.1.2.3). Catalysed by phosphoribosylaminoimidazolecarboxamide formyltransferase / IMP cyclohydrolase: purH.
* 5'-Phosphoribosylglycinamide <=> 5'-Phosphoribosyl-N-formylglycinamide. Formate + ATP + 5'-Phosphoribosylglycinamide <=> ADP + Orthophosphate + 5'-Phosphoribosyl-N-formylglycinamide (R06974, EC 6.3.1.21). Catalysed by phosphoribosylglycinamide formyltransferase 2: purT (K3166_11095).
* (2S,3S)-3-Hydroxy-2-methylbutanoyl-CoA <=> 2-Methylbut-2-enoyl-CoA. (2S,3S)-3-Hydroxy-2-methylbutanoyl-CoA <=> 2-Methylbut-2-enoyl-CoA + H2O (R04204, EC 4.2.1.17). Catalysed by enoyl-CoA hydratase: K3166_01770.
* 2-Octaprenyl-6-methoxy-1,4-benzoquinone <=> 2-Octaprenyl-3-methyl-6-methoxy-1,4-benzoquinone. 2-Octaprenyl-6-methoxy-1,4-benzoquinone + S-Adenosyl-L-methionine <=> 2-Octaprenyl-3-methyl-6-methoxy-1,4-benzoquinone + S-Adenosyl-L-homocysteine (R04990). Catalysed by demethylmenaquinone methyltransferase / 2-methoxy-6-polyprenyl-1,4-benzoquinol methylase: ubiE.
* 2-Octaprenyl-3-methyl-5-hydroxy-6-methoxy-1,4-benzoquinone <=> Ubiquinone-8. 2-Octaprenyl-3-methyl-5-hydroxy-6-methoxy-1,4-benzoquinone + S-Adenosyl-L-methionine <=> Ubiquinone-8 + S-Adenosyl-L-homocysteine (R05614, EC 2.1.1.64). Catalysed by 2-polyprenyl-6-hydroxyphenyl methylase / 3-demethylubiquinone-9 3-methyltransferase: ubiG.
* UDP-glucose <=> D-Glucose 1-phosphate. UTP + D-Glucose 1-phosphate <=> Diphosphate + UDP-glucose (R00289, EC 2.7.7.9). Catalysed by UTP--glucose-1-phosphate uridylyltransferase: galU (K3166_12150).
* Sucrose <=> D-Fructose. Sucrose + H2O <=> D-Fructose + D-Glucose (R00801, EC 3.2.1.20). Catalysed by alpha-glucosidase: K3166_08955, K3166_08960.
* UDP-glucose <=> alpha,alpha'-Trehalose 6-phosphate. UDP-glucose + alpha-D-Glucose 6-phosphate <=> UDP + alpha,alpha'-Trehalose 6-phosphate (R02737, EC 2.4.1.15). Catalysed by trehalose 6-phosphate synthase: otsA (K3166_04125).
* alpha,alpha'-Trehalose 6-phosphate <=> alpha,alpha-Trehalose. alpha,alpha'-Trehalose 6-phosphate + H2O <=> alpha,alpha-Trehalose + Orthophosphate (R02778, EC 3.1.3.12). Catalysed by trehalose 6-phosphate phosphatase: otsB (K3166_04115).
* (S)-3-Methyl-2-oxopentanoic acid + Enzyme N6-(lipoyl)lysine <=> [Dihydrolipoyllysine-residue (2-methylpropanoyl)transferase] S-(2-methylbutanoyl)dihydrolipoyllysine + CO2 (R04225, EC 1.2.4.4). Catalysed by 2-oxoisovalerate dehydrogenase E1 component subunit alpha: K3166_04485; 2-oxoisovalerate dehydrogenase E1 component subunit beta: K3166_04490.
* Prephytoene diphosphate <=> all-trans-Phytoene + Diphosphate (R07270, EC 2.5.1.32). Catalysed by 15-cis-phytoene synthase: K3166_01865, K3166_06075.
* Enzyme N6-(dihydrolipoyl)lysine + NAD+ <=> Enzyme N6-(lipoyl)lysine + NADH + H+ (R07618, EC 1.8.1.4). Catalysed by dihydrolipoyl dehydrogenase: lpdA.

## Other genes on the map
* ppdK (K3166_06535): pyruvate, phosphate dikinase [K01006; EC 2.7.9.1]
* plsX (K3166_03930): phosphate acyltransferase PlsX [K03621; EC 2.3.1.274]
* aguB (K3166_10500): N-carbamoylputrescine amidase [K12251; EC 3.5.1.53]

## Modules complete in this genome
* Valine/isoleucine biosynthesis, pyruvate => valine / 2-oxobutanoate => isoleucine (M00019)
* Cysteine biosynthesis, serine => cysteine (M00021)
* Shikimate pathway, phosphoenolpyruvate + erythrose-4P => chorismate (M00022)
* Tryptophan biosynthesis, chorismate => tryptophan (M00023)
* Phenylalanine biosynthesis, chorismate => phenylpyruvate => phenylalanine (M00024)
* Histidine biosynthesis, PRPP => histidine (M00026)
* Glyoxylate cycle (M00012)
* Threonine biosynthesis, aspartate => homoserine => threonine (M00018)
* Lycopene biosynthesis, geranylgeranyl-PP => lycopene (M00097)
* Leucine biosynthesis, 2-oxoisovalerate => 2-oxoisocaproate (M00432)
* Astaxanthin biosynthesis, beta-carotene => astaxanthin (M01044)
* Zeaxanthin biosynthesis, lycopene => beta-carotene => zeaxanthin (M01045)
